One subsystem of iRH830_famine.smbl (St659/SodalisFBAEvolution), a genome-scale metabolic model of an organism or community that the file does not name: 21 reactions.
The model file names no subsystems; reactions are grouped by the subsystem or pathway that their identifiers have in BiGG, VMH, KEGG or MetaCyc, so a group may be only a fragment of its pathway.

- L-Alanine + ATP C10H12N5O13P3 + TRNA(Ala) → L-Alanyl-tRNA(Ala) + AMP C10H12N5O7P + Diphosphate in the cytosol. Alanyl-tRNA synthetase (EC 6.1.1.7), no gene assigned.
- L-Arginine + ATP C10H12N5O13P3 + TRNA(Arg) → AMP C10H12N5O7P + L-Arginyl-tRNA(Arg) + Diphosphate in the cytosol. Arginyl-tRNA synthetase (EC 6.1.1.19), no gene assigned.
- L-Asparagine + ATP C10H12N5O13P3 + TRNA Asn C10H17O10PR2 → AMP C10H12N5O7P + L-Asparaginyl-tRNA(Asn) + Diphosphate in the cytosol. Asparaginyl-tRNA synthetase (EC 6.1.1.22), no gene assigned.
- L-Aspartate + ATP C10H12N5O13P3 + TRNA(Asp) → AMP C10H12N5O7P + L-Aspartyl-tRNA(Asp) + Diphosphate in the cytosol. Aspartyl-tRNA synthetase (EC 6.1.1.12, 6.1.1.23), no gene assigned.
- ATP C10H12N5O13P3 + L-Cysteine + TRNA(Cys) → AMP C10H12N5O7P + L-Cysteinyl-tRNA(Cys) + Diphosphate in the cytosol. Cysteinyl-tRNA synthetase (EC 6.1.1.15, 6.1.1.16), no gene assigned.
- ATP C10H12N5O13P3 + L-Glutamine + TRNA(Gln) → AMP C10H12N5O7P + L-Glutaminyl-tRNA(Gln) + Diphosphate in the cytosol. Glutaminyl-tRNA synthetase (EC 6.1.1.18), no gene assigned.
- ATP C10H12N5O13P3 + Glycine + TRNA(Gly) → AMP C10H12N5O7P + Glycyl-tRNA(Gly) + Diphosphate in the cytosol. Glycyl-tRNA synthetase (EC 6.1.1.14), no gene assigned.
- ATP C10H12N5O13P3 + L-Histidine + TRNA(His) → AMP C10H12N5O7P + L-Histidyl-tRNA(His) + Diphosphate in the cytosol. Histidyl-tRNA synthetase (EC 6.1.1.21), no gene assigned.
- ATP C10H12N5O13P3 + L-Isoleucine + TRNA(Ile) → AMP C10H12N5O7P + L-Isoleucyl-tRNA(Ile) + Diphosphate in the cytosol. Isoleucyl-tRNA synthetase (EC 6.1.1.5), no gene assigned.
- ATP C10H12N5O13P3 + L-Leucine + TRNA(Leu) → AMP C10H12N5O7P + L-Leucyl-tRNA(Leu) + Diphosphate in the cytosol. Leucyl-tRNA synthetase (EC 6.1.1.4), no gene assigned.
- ATP C10H12N5O13P3 + L-Lysine + TRNA(Lys) → AMP C10H12N5O7P + L-Lysine-tRNA (Lys) + Diphosphate in the cytosol. Lysyl-tRNA synthetase (EC 6.1.1.6), no gene assigned.
- ATP C10H12N5O13P3 + L-Methionine + TRNA(Met) → AMP C10H12N5O7P + L-Methionyl-tRNA (Met) + Diphosphate in the cytosol. Methionyl-tRNA synthetase (EC 6.1.1.10), no gene assigned.
- 10-Formyltetrahydrofolate + L-Methionyl-tRNA (Met) → N-Formylmethionyl-tRNA + H+ + 5,6,7,8-Tetrahydrofolate in the cytosol. Methionyl-tRNA formyltransferase (EC 2.1.2.9), no gene assigned.
- ATP C10H12N5O13P3 + L-Phenylalanine + TRNA(Phe) → AMP C10H12N5O7P + L-Phenylalanyl-tRNA(Phe) + Diphosphate in the cytosol. Phenylalanyl-tRNA synthetase (EC 6.1.1.20), no gene assigned.
- ATP C10H12N5O13P3 + L-Proline + TRNA(Pro) → AMP C10H12N5O7P + Diphosphate + L-Prolyl-tRNA(Pro) in the cytosol. Prolyl-tRNA synthetase (EC 6.1.1.15), no gene assigned.
- ATP C10H12N5O13P3 + L-Serine + TRNA(Ser) → AMP C10H12N5O7P + Diphosphate + L-Seryl-tRNA(Ser) in the cytosol. Seryl-tRNA synthetase (EC 6.1.1.11), no gene assigned.
- ATP C10H12N5O13P3 + L-Serine + TRNA(SeCys) → AMP C10H12N5O7P + Diphosphate + L-Seryl-tRNA(Sec) in the cytosol. Seryl-tRNA synthetase (selenocystein) (EC 6.1.1.11), no gene assigned.
- ATP C10H12N5O13P3 + L-Threonine + TRNA(Thr) → AMP C10H12N5O7P + Diphosphate + L-Threonyl-tRNA(Thr) in the cytosol. Threonyl-tRNA synthetase (EC 6.1.1.3), no gene assigned.
- ATP C10H12N5O13P3 + TRNA(Trp) + L-Tryptophan → AMP C10H12N5O7P + Diphosphate + L-Tryptophanyl-tRNA(Trp) in the cytosol. Tryptophanyl-tRNA synthetase (EC 6.1.1.2), no gene assigned.
- ATP C10H12N5O13P3 + TRNA(Tyr) + L-Tyrosine → AMP C10H12N5O7P + Diphosphate + L-Tyrosyl-tRNA(Tyr) in the cytosol. Tyrosyl-tRNA synthetase (EC 6.1.1.1), no gene assigned.
- ATP C10H12N5O13P3 + TRNA(Val) + L-Valine → AMP C10H12N5O7P + Diphosphate + L-Valyl-tRNA(Val) in the cytosol. Valyl-tRNA synthetase (EC 6.1.1.9), no gene assigned.

Subsystem: tRNA charging